bin_004 (David-Lee86/min-com-choc): guanosine ribonucleotides de novo biosynthesis
Organism: an organism or community that the file does not name
4 reactions and 5 genes.

1. IMP:NAD+ oxidoreductase
   IMP + H2O + NAD+ ⇌ XMP + NADH + H+  (cytosol)
   Genes: (bin_004_contig2_122877_123989_-) or (bin_004_contig2_121858_122826_-)

2. Xanthosine-5'-phosphate:L-glutamine amido-ligase (AMP-forming)
   XMP + H2O + L-glutamine + ATP → 2 H+ + L-glutamate + GMP + diphosphate + AMP  (cytosol)
   Genes: bin_004_contig2_120320_121861_-

3. ATP:(d)GMP phosphotransferase
   ATP + GMP ⇌ ADP + GDP  (cytosol)
   Genes: (bin_004_contig5_3329_3892_-) or (bin_004_contig6_4216_4695_-)

4. ATP:nucleoside-diphosphate phosphatransferase
   ATP + GDP → ADP + GTP  (cytosol)